Path2Models BMID000000141797: Alanine, aspartate and glutamate metabolism
Organism: Streptococcus uberis (strain ATCC BAA-854 / 0140J)
26 reactions and 32 genes.
The model assigns no subsystems; reactions are grouped by the KEGG pathway of their KEGG reaction, so a group may be only a fragment of its pathway. Arrows are two-way because the pipeline did not curate directions.

reaction | equation | compartment | EC | gene rule | PMID
5-phosphoribosylamine:diphosphate phospho-alpha-D-ribosyltransferase (glutamate-amidating) | H2O + L-glutamine zwitterion + 5-phosphoribosyl diphosphate <-> diphosphate(3-) + 5-phosphonato-D-ribosylaminium(1-) + L-glutamate | intracellular | 2.4.2.14 | SUB0027 or MetaCyc_GJ7D_48_MONOMER | -
hydrogen-carbonate:L-glutamine amido-ligase (ADP-forming, carbamate-phosphorylating) | H2O + 2 ATP + L-glutamine zwitterion + bicarbonate <-> 2 H(+) + carbamoyl phosphate(2-) + 2 ADP + L-glutamate + phosphate | intracellular | 6.3.5.5 | SUB0734 or SUB0735 or MetaCyc_GJ7D_777_MONOMER or MetaCyc_GJ7D_778_MONOMER | -
carbamoyl-phosphate:L-aspartate carbamoyltransferase | H(+) + N-carbamoyl-L-aspartate(2-) + phosphate <-> carbamoyl phosphate(2-) + L-aspartate(1-) | intracellular | 2.1.3.2 | SUB0733 or MetaCyc_GJ7D_776_MONOMER | -
IMP:L-aspartate ligase (GDP-forming) | H(+) + IMP(2-) + L-aspartate(1-) + GTP <-> 2 H(+) + GDP(2-) + N(6)-(1,2-dicarboxylatoethyl)-AMP(4-) + phosphate | intracellular | 6.3.4.4 | SUB0152 or MetaCyc_GJ7D_186_MONOMER | -
N6-(1,2-dicarboxyethyl)AMP AMP-lyase (fumarate-forming) | AMP + fumarate(2-) <-> N(6)-(1,2-dicarboxylatoethyl)-AMP(4-) | intracellular | 4.3.2.2 | SUB0056 or MetaCyc_GJ7D_75_MONOMER | -
L-aspartate:ammonia ligase (AMP-forming) | H(+) + diphosphate(3-) + AMP + L-asparagine zwitterion <-> NH4(+) + ATP + L-aspartate(1-) | intracellular | 6.3.1.1, 6.3.5.4 | SUB1323 or SUB1532 or MetaCyc_GJ7D_1357_MONOMER | -
L-Asparagine amidohydrolase | NH4(+) + L-aspartate(1-) <-> L-asparagine zwitterion + H2O | intracellular | 3.5.1.1, 3.5.1.38, 3.5.5.4 | SUB1532 or SUB1323 or MetaCyc_GJ7D_1573_MONOMER | -
L-aspartate:L-glutamine amido-ligase (AMP-forming) | H2O + ATP + L-glutamine zwitterion + L-aspartate(1-) <-> H(+) + diphosphate(3-) + AMP + L-asparagine zwitterion + L-glutamate | intracellular | 6.3.5.4 | SUB1323 or SUB1532 | -
L-Alanine:2-oxoglutarate aminotransferase | pyruvate + L-glutamate <-> 2-oxoglutarate + L-alanine zwitterion | intracellular | 2.6.1.2 | SUB1529 | -
L-Glutamate:NADP+ oxidoreductase (deaminating) | H2O + NADP(+) + L-glutamate <-> H(+) + NH4(+) + 2-oxoglutarate + NADPH | intracellular | 1.4.1.13, 1.4.1.2, 1.4.1.3, 1.4.1.4 | SUB0762 or MetaCyc_GJ7D_805_MONOMER | -
L-glutamate:NAD+ oxidoreductase (deaminating) | H2O + NAD(+) + L-glutamate <-> H(+) + NADH(2-) + NH4(+) + 2-oxoglutarate | intracellular | 1.4.1.2, 1.4.1.3, 1.4.1.4 | SUB0762 | -
L-glutamate:NAD+ oxidoreductase (transaminating) | H(+) + NADH(2-) + 2-oxoglutarate + L-glutamine zwitterion <-> NAD(+) + 2 L-glutamate | intracellular | 1.4.1.14 | SUB0762 | -
L-Glutamate:ammonia ligase (ADP-forming) | H(+) + L-glutamine zwitterion + ADP + phosphate <-> NH4(+) + ATP + L-glutamate | intracellular | 6.3.1.2 | SUB1626 or MetaCyc_GJ7D_1665_MONOMER | -
L-glutamine:D-fructose-6-phosphate isomerase (deaminating) | L-glutamine zwitterion + beta-D-fructofuranose 6-phosphate(2-) <-> 2-ammonio-2-deoxy-D-glucopyranose 6-phosphate(1-) + L-glutamate | intracellular | 2.6.1.16 | SUB0998 or SUB1239 or MetaCyc_GJ7D_1036_MONOMER | -
L-Glutamine amidohydrolase | H2O + L-glutamine zwitterion <-> NH4(+) + L-glutamate | intracellular | 1.4.1.13, 1.4.7.1, 3.5.1.2, 3.5.1.38, 4.3.3.6, 6.3.5.4, 6.3.5.5 | SUB1626 or MetaCyc_GJ7D_777_MONOMER or MetaCyc_GJ7D_778_MONOMER | -
L-Glutamate:NADP+ oxidoreductase (transaminating) | H(+) + 2-oxoglutarate + L-glutamine zwitterion + NADPH <-> NADP(+) + 2 L-glutamate | intracellular | 1.4.1.13 | SUB0762 | -
L-Aspartate:2-oxoglutarate aminotransferase | oxaloacetate + L-glutamate <-> 2-oxoglutarate + L-aspartate(1-) | intracellular | 2.6.1.1 | SUB1529 or MetaCyc_GJ7D_671_MONOMER | -
4-aminobutanoate:2-oxoglutarate aminotransferase | 4-oxobutanoate + L-glutamate <-> 4-aminobutanoate + 2-oxoglutarate | intracellular | 2.6.1.19 | - | -
L-Citrulline:L-aspartate ligase (AMP-forming) | H(+) + diphosphate(3-) + AMP + (N(omega)-L-arginino)succinate(1-) <-> L-citrulline zwitterion + ATP + L-aspartate(1-) | intracellular | 6.3.4.5 | SUB1669 or MetaCyc_GJ7D_1707_MONOMER | -
L-alanine:oxaloacetate aminotransferase | pyruvate + L-aspartate(1-) <-> L-alanine zwitterion + oxaloacetate | intracellular | 2.6.1.12 | SUB1529 | -
L-Alanine:glyoxylate aminotransferase | pyruvate + glycine <-> L-alanine zwitterion + glyoxylate | intracellular | 2.6.1.44 | SUB1529 | -
L-Alanine:NAD+ oxidoreductase (deaminating) | H2O + L-alanine zwitterion + NAD(+) <-> H(+) + NADH(2-) + NH4(+) + pyruvate | intracellular | 1.4.1.1 | SUB1529 | -
Succinate-semialdehyde:NAD+ oxidoreductase | 2 H(+) + NADH(2-) + succinate(2-) <-> 4-oxobutanoate + H2O + NAD(+) | intracellular | 1.2.1.16, 1.2.1.24 | SUB1058 | -
Succinate-semialdehyde:NADP+ oxidoreductase | 2 H(+) + succinate(2-) + NADPH <-> 4-oxobutanoate + H2O + NADP(+) | intracellular | 1.2.1.16, 1.2.1.79 | SUB1058 or MetaCyc_GJ7D_1098_MONOMER | -
Carbon-dioxide:ammonia ligase (ADP-forming,carbamate-phosphorylating) | 3 H(+) + carbamoyl phosphate(2-) + 2 ADP + phosphate <-> CO(2) + NH4(+) + H2O + 2 ATP | intracellular | 6.3.4.16 | SUB1324 | -
2-(Nomega-L-arginino)succinate arginine-lyase (fumarate-forming) | L-argininium(1+) + fumarate(2-) <-> (N(omega)-L-arginino)succinate(1-) | intracellular | 4.3.2.1 | SUB1668 or MetaCyc_GJ7D_1706_MONOMER | -